Fructose and mannose metabolism in Firmicutes bacterium CAG:170
Subsystem of 1263006.0 (lanl/friendlyNets), a genome-scale metabolic model of Firmicutes bacterium CAG:170. It holds 7 reactions and 4 genes.
The model file names no subsystems; reactions are grouped by the subsystem or pathway that their identifiers have in BiGG, VMH, KEGG or MetaCyc, so a group may be only a fragment of its pathway.

1. D-Fructose 1-phosphate D-glyceraldehyde-3-phosphate-lyase (rxn01870_c0), EC 4.1.2.13
   D-fructose-1-phosphate ⇌ D-Glyceraldehyde + Glycerone-phosphate  (cytosol)
   Genes: CDB88468.1

2. L-fucose aldose-ketose-isomerase (rxn02263_c0), EC 5.3.1.25, 5.3.1.3
   L-Fucose ⇌ L-Fuculose  (cytosol)
   Genes: CDB88276.1

3. L-Rhamnose ketol-isomerase (rxn01761_c0), EC 5.3.1.14
   L-Rhamnose ⇌ L-Rhamnulose  (cytosol)
   Genes: CDB86603.1

4. ATP:L-rhamnulose 1-phosphotransferase (rxn02161_c0), EC 2.7.1.5
   L-Rhamnulose + ATP → L-Rhamnulose 1-phosphate + ADP + H+  (cytosol)
   Genes: CDB86605.1

5. L-Rhamnose ketol-isomerase (rxn15337_c0), EC 5.3.1.14
   beta-L-Rhamnose ⇌ L-Rhamnulose  (cytosol)
   Genes: CDB86603.1

6. L-Rhamnose ketol-isomerase (rxn15338_c0), EC 5.3.1.14
   alpha-L-Rhamnose ⇌ L-Rhamnulose  (cytosol)
   Genes: CDB86603.1

7. D-mannose-6-phosphate aldose-ketose-isomerase (rxn15270_c0), EC 5.3.1.8
   D-mannose-6-phosphate → 6-O-phosphonato-beta-D-fructofuranose  (cytosol)